One subsystem of Model exported by TranSyT software (Apolinario8/UC_projeto), a genome-scale metabolic model of an organism or community that the file does not name: 814 reactions and 123 genes (part 3 of 4).
The model file names no subsystems; reactions are grouped by the subsystem or pathway that their identifiers have in BiGG, VMH, KEGG or MetaCyc, so a group may be only a fragment of its pathway.

433. TI1000709
   beta-D-Galactose [internal] + H+ [internal] => beta-D-Galactose [external] + H+ [external]
   Genes: 189 or 1504 or 8508

434. TO0000709
   beta-D-Galactose [external] => beta-D-Galactose [internal]
   Genes: 11003

435. TI0000709
   beta-D-Galactose [internal] => beta-D-Galactose [external]
   Genes: 11003

436. TO1000705
   L-2-Aminohexanedioate [external] + H+ [external] => L-2-Aminohexanedioate [internal] + H+ [internal]
   Genes: 6124 or 9965 or 5304

437. TI1000705
   L-2-Aminohexanedioate [internal] + H+ [internal] => L-2-Aminohexanedioate [external] + H+ [external]
   Genes: 9965 or 5304

438. TR0011422
   3-sn-Phosphatidate [external] <=> 3-sn-Phosphatidate [internal]
   Genes: 4963

439. TI3000277
   H2O [internal] + Adenosine 5'-triphosphate [internal] + 3-sn-Phosphatidate [internal] => adenosine 5'-diphosphate [internal] + Phosphoric acid [internal] + 3-sn-Phosphatidate [external]
   Genes: 331 or 1873 or 8931 or 7058 or 6148 or 4114 or 5207

440. TO3001126
   H2O [internal] + Adenosine 5'-triphosphate [internal] + 3-sn-Phosphatidate [external] => adenosine 5'-diphosphate [internal] + 3-sn-Phosphatidate [internal] + Phosphoric acid [internal]
   Genes: 1873 or 6148 or 4114

441. TO0011839
   N-Acetyl-D-glucosaminylphosphatidylinositol [external] => N-Acetyl-D-glucosaminylphosphatidylinositol [internal]
   Genes: 702

442. TI0011839
   N-Acetyl-D-glucosaminylphosphatidylinositol [internal] => N-Acetyl-D-glucosaminylphosphatidylinositol [external]
   Genes: 702

443. TO0011837
   1-Phosphatidyl-1D-myo-inositol 4-phosphate [external] => 1-Phosphatidyl-1D-myo-inositol 4-phosphate [internal]
   Genes: 702

444. TI0011837
   1-Phosphatidyl-1D-myo-inositol 4-phosphate [internal] => 1-Phosphatidyl-1D-myo-inositol 4-phosphate [external]
   Genes: 702

445. TI1000909
   H+ [internal] + 1-Aminocyclopropane-1-carboxylic acid [internal] => 1-Aminocyclopropane-1-carboxylic acid [external] + H+ [external]
   Genes: 9965 or 5304

446. TO1000909
   1-Aminocyclopropane-1-carboxylic acid [external] + H+ [external] => H+ [internal] + 1-Aminocyclopropane-1-carboxylic acid [internal]
   Genes: 6124 or 9965 or 5304

447. TR2918324
   5-Amino-4-oxovaleric acid [internal] + Aminoacetic acid [external] <=> Aminoacetic acid [internal] + 5-Amino-4-oxovaleric acid [external]
   Genes: 3065

448. TI1000033
   Aminoacetic acid [internal] + H+ [internal] => Aminoacetic acid [external] + H+ [external]
   Genes: 9965 or 5304

449. TO1000033
   Aminoacetic acid [external] + H+ [external] => Aminoacetic acid [internal] + H+ [internal]
   Genes: 6124 or 9965 or 5304

450. TR2012660
   2-Hydroxy fatty acid [internal] + H+ [external] <=> H+ [internal] + 2-Hydroxy fatty acid [external]
   Genes: 4232 or 988

451. TO3001026
   H2O [internal] + Adenosine 5'-triphosphate [internal] + 2-Hydroxy fatty acid [external] => adenosine 5'-diphosphate [internal] + Phosphoric acid [internal] + 2-Hydroxy fatty acid [internal]
   Genes: 1873 or 6148 or 4565 or 4114 or 10376

452. TI3000667
   H2O [internal] + Adenosine 5'-triphosphate [internal] + 2-Hydroxy fatty acid [internal] => adenosine 5'-diphosphate [internal] + Phosphoric acid [internal] + 2-Hydroxy fatty acid [external]
   Genes: 1873 or 6148 or 4114 or 10376

453. TZ2900022
   H+ [external] + ferrous ion [internal] <=> ferrous ion [external] + H+ [internal]
   Genes: 3911 or 10600

454. TO3000349
   H2O [internal] + ferrous ion [external] + Adenosine 5'-triphosphate [internal] => adenosine 5'-diphosphate [internal] + Phosphoric acid [internal] + ferrous ion [internal]
   Genes: 7773

455. TI3000040
   H2O [internal] + Adenosine 5'-triphosphate [internal] + ferrous ion [internal] => ferrous ion [external] + adenosine 5'-diphosphate [internal] + Phosphoric acid [internal]
   Genes: 353 or 7773

456. TR0000021
   ferrous ion [internal] <=> ferrous ion [external]
   Genes: 781 or 4371 or 8476 or 3542 or 9911 or 3743 or 10355 or 4834

457. TI0011715
   1,2-diacyl-sn-glycero-3-phosphoinositol [internal] => 1,2-diacyl-sn-glycero-3-phosphoinositol [external]
   Genes: 702

458. TO0011715
   1,2-diacyl-sn-glycero-3-phosphoinositol [external] => 1,2-diacyl-sn-glycero-3-phosphoinositol [internal]
   Genes: 702

459. TR0012554
   1-alkyl-2-acylglycerophosphoethanolamine [external] <=> 1-alkyl-2-acylglycerophosphoethanolamine [internal]
   Genes: 4963

460. TI3000294
   H2O [internal] + 1-alkyl-2-acylglycerophosphoethanolamine [internal] + Adenosine 5'-triphosphate [internal] => 1-alkyl-2-acylglycerophosphoethanolamine [external] + adenosine 5'-diphosphate [internal] + Phosphoric acid [internal]
   Genes: 331 or 1873 or 8931 or 7058 or 6148 or 4114 or 5207

461. TO3001143
   H2O [internal] + 1-alkyl-2-acylglycerophosphoethanolamine [external] + Adenosine 5'-triphosphate [internal] => 1-alkyl-2-acylglycerophosphoethanolamine [internal] + adenosine 5'-diphosphate [internal] + Phosphoric acid [internal]
   Genes: 1873 or 6148 or 4114

462. TR2000675
   (7E,9E,11Z,14Z)-(5S,6S)-5,6-Epoxyicosa-7,9,11,14-tetraenoate [internal] + H+ [external] <=> (7E,9E,11Z,14Z)-(5S,6S)-5,6-Epoxyicosa-7,9,11,14-tetraenoate [external] + H+ [internal]
   Genes: 4232 or 988

463. TO3000908
   H2O [internal] + (7E,9E,11Z,14Z)-(5S,6S)-5,6-Epoxyicosa-7,9,11,14-tetraenoate [external] + Adenosine 5'-triphosphate [internal] => (7E,9E,11Z,14Z)-(5S,6S)-5,6-Epoxyicosa-7,9,11,14-tetraenoate [internal] + adenosine 5'-diphosphate [internal] + Phosphoric acid [internal]
   Genes: 7496 or 1873 or 6148 or 4565 or 4114 or 10376 or 8251

464. TI3000552
   (7E,9E,11Z,14Z)-(5S,6S)-5,6-Epoxyicosa-7,9,11,14-tetraenoate [internal] + H2O [internal] + Adenosine 5'-triphosphate [internal] => (7E,9E,11Z,14Z)-(5S,6S)-5,6-Epoxyicosa-7,9,11,14-tetraenoate [external] + adenosine 5'-diphosphate [internal] + Phosphoric acid [internal]
   Genes: 7496 or 1873 or 6148 or 4114 or 10376 or 8251

465. TI0012802
   1,2-Diacyl-sn-glycero-3-phospho-(1'-myo-inositol-3',4',5'-bisphosphate) [internal] => 1,2-Diacyl-sn-glycero-3-phospho-(1'-myo-inositol-3',4',5'-bisphosphate) [external]
   Genes: 702

466. TO0012802
   1,2-Diacyl-sn-glycero-3-phospho-(1'-myo-inositol-3',4',5'-bisphosphate) [external] => 1,2-Diacyl-sn-glycero-3-phospho-(1'-myo-inositol-3',4',5'-bisphosphate) [internal]
   Genes: 702

467. TI0000832
   2-Acetamido-2-deoxy-D-galactose [internal] => 2-Acetamido-2-deoxy-D-galactose [external]
   Genes: 11003

468. TO1000832
   2-Acetamido-2-deoxy-D-galactose [external] + H+ [external] => H+ [internal] + 2-Acetamido-2-deoxy-D-galactose [internal]
   Genes: 189 or 6943 or 8508

469. TO0000832
   2-Acetamido-2-deoxy-D-galactose [external] => 2-Acetamido-2-deoxy-D-galactose [internal]
   Genes: 11003

470. TO0000313
   3,5,7,3',4'-pentahydroxyflavone [external] => 3,5,7,3',4'-pentahydroxyflavone [internal]
   Genes: 11003 or 8927

471. TI3002468
   H2O [internal] + 3,5,7,3',4'-pentahydroxyflavone [internal] + Adenosine 5'-triphosphate [internal] => 3,5,7,3',4'-pentahydroxyflavone [external] + adenosine 5'-diphosphate [internal] + Phosphoric acid [internal]
   Genes: 9762 or 3317 or 1895 or 6466 or 954 or 308 or 3590

472. TO0000310
   carnosine [external] => carnosine [internal]
   Genes: 138

473. TI3000208
   H2O [internal] + carnosine [internal] + Adenosine 5'-triphosphate [internal] => carnosine [external] + adenosine 5'-diphosphate [internal] + Phosphoric acid [internal]
   Genes: 353 or 5807 or 1873 or 4114 or 9639 or 2934

474. TO3001771
   H2O [internal] + Adenosine 5'-triphosphate [internal] + carnosine [external] => carnosine [internal] + adenosine 5'-diphosphate [internal] + Phosphoric acid [internal]
   Genes: 353 or 5807 or 1873 or 6148 or 4114 or 9639 or 2934

475. TI0000310
   carnosine [internal] => carnosine [external]
   Genes: 138

476. TO1001066
   L-Iditol [external] + H+ [external] => H+ [internal] + L-Iditol [internal]
   Genes: 189 or 6943 or 8508

477. TI0001066
   L-Iditol [internal] => L-Iditol [external]
   Genes: 11003

478. TO0001066
   L-Iditol [external] => L-Iditol [internal]
   Genes: 11003

479. TO0000304
   all-trans-retinene [external] => all-trans-retinene [internal]
   Genes: 246

480. TI3001424
   H2O [internal] + all-trans-retinene [internal] + Adenosine 5'-triphosphate [internal] => all-trans-retinene [external] + adenosine 5'-diphosphate [internal] + Phosphoric acid [internal]
   Genes: 9762 or 5481 or 3317 or 1895 or 7058 or 954 or 5207 or 3590 or 5947

481. TR2003848
   Eicosanoic acid [internal] + H+ [external] <=> Eicosanoic acid [external] + H+ [internal]
   Genes: 4232 or 988

482. TO3001024
   H2O [internal] + Adenosine 5'-triphosphate [internal] + Eicosanoic acid [external] => adenosine 5'-diphosphate [internal] + Phosphoric acid [internal] + Eicosanoic acid [internal]
   Genes: 1873 or 6148 or 4565 or 4114 or 10376

483. TI3000665
   H2O [internal] + Adenosine 5'-triphosphate [internal] + Eicosanoic acid [internal] => Eicosanoic acid [external] + adenosine 5'-diphosphate [internal] + Phosphoric acid [internal]
   Genes: 1873 or 6148 or 4114 or 10376

484. TR2003847
   H+ [external] + myristic acid [internal] <=> H+ [internal] + myristic acid [external]
   Genes: 4232 or 988

485. TO3000899
   H2O [internal] + Adenosine 5'-triphosphate [internal] + myristic acid [external] => adenosine 5'-diphosphate [internal] + Phosphoric acid [internal] + myristic acid [internal]
   Genes: 1873 or 6148 or 4565 or 4114 or 10376

486. TI3000543
   H2O [internal] + Adenosine 5'-triphosphate [internal] + myristic acid [internal] => myristic acid [external] + adenosine 5'-diphosphate [internal] + Phosphoric acid [internal]
   Genes: 1873 or 6148 or 4114 or 10376

487. TR2003849
   gamma-Linolenic acid [internal] + H+ [external] <=> H+ [internal] + gamma-Linolenic acid [external]
   Genes: 4232 or 988

488. TO3000945
   H2O [internal] + Adenosine 5'-triphosphate [internal] + gamma-Linolenic acid [external] => gamma-Linolenic acid [internal] + adenosine 5'-diphosphate [internal] + Phosphoric acid [internal]
   Genes: 1873 or 6148 or 4565 or 4114 or 10376

489. TI3000589
   H2O [internal] + Adenosine 5'-triphosphate [internal] + gamma-Linolenic acid [internal] => adenosine 5'-diphosphate [internal] + gamma-Linolenic acid [external] + Phosphoric acid [internal]
   Genes: 1873 or 6148 or 4114 or 10376

490. TI1000404
   d-ornithine [internal] + H+ [internal] => d-ornithine [external] + H+ [external]
   Genes: 6124 or 9965 or 5304

491. TO1000404
   d-ornithine [external] + H+ [external] => d-ornithine [internal] + H+ [internal]
   Genes: 6124 or 9965 or 5304

492. TO0000404
   d-ornithine [external] => d-ornithine [internal]
   Genes: 3564 or 3632

493. TI1001977
   H+ [internal] + L-4-Aspartyl phosphate [internal] => L-4-Aspartyl phosphate [external] + H+ [external]
   Genes: 9965 or 5304

494. TO1001977
   L-4-Aspartyl phosphate [external] + H+ [external] => L-4-Aspartyl phosphate [internal] + H+ [internal]
   Genes: 6124 or 9965 or 5304

495. TI1000886
   H+ [internal] + d-3-aminoisobutanoate [internal] => d-3-aminoisobutanoate [external] + H+ [external]
   Genes: 9965 or 5304

496. TO1000886
   d-3-aminoisobutanoate [external] + H+ [external] => H+ [internal] + d-3-aminoisobutanoate [internal]
   Genes: 6124 or 9965 or 5304

497. TO1002175
   cis-4-hydroxy-d-proline [external] + H+ [external] => H+ [internal] + cis-4-hydroxy-d-proline [internal]
   Genes: 6124 or 9965 or 5304

498. TI1002175
   H+ [internal] + cis-4-hydroxy-d-proline [internal] => cis-4-hydroxy-d-proline [external] + H+ [external]
   Genes: 9965 or 5304

499. TI1000858
   L-Glutamate gamma-semialdehyde [internal] + H+ [internal] => L-Glutamate gamma-semialdehyde [external] + H+ [external]
   Genes: 9965 or 5304

500. TO1000858
   L-Glutamate gamma-semialdehyde [external] + H+ [external] => L-Glutamate gamma-semialdehyde [internal] + H+ [internal]
   Genes: 6124 or 9965 or 5304

501. TI1000610
   D-Glutamine [internal] + H+ [internal] => D-Glutamine [external] + H+ [external]
   Genes: 9965 or 5304

502. TO1000610
   H+ [external] + D-Glutamine [external] => D-Glutamine [internal] + H+ [internal]
   Genes: 6124 or 9965 or 5304

503. TO0001407
   D-altro-Heptulose [external] => D-altro-Heptulose [internal]
   Genes: 11003

504. TI0001407
   D-altro-Heptulose [internal] => D-altro-Heptulose [external]
   Genes: 11003

505. TO1001407
   D-altro-Heptulose [external] + H+ [external] => H+ [internal] + D-altro-Heptulose [internal]
   Genes: 189 or 6943 or 8508

506. TO3001046
   H2O [internal] + Adenosine 5'-triphosphate [internal] + GSSeSG [external] => adenosine 5'-diphosphate [internal] + Phosphoric acid [internal] + GSSeSG [internal]
   Genes: 7496 or 8251

507. TI3000297
   H2O [internal] + Adenosine 5'-triphosphate [internal] + GSSeSG [internal] => GSSeSG [external] + adenosine 5'-diphosphate [internal] + Phosphoric acid [internal]
   Genes: 7496 or 8251

508. TI3001714
   H2O [internal] + 11-cis-retinyl palmitate [internal] + Adenosine 5'-triphosphate [internal] => 11-cis-retinyl palmitate [external] + adenosine 5'-diphosphate [internal] + Phosphoric acid [internal]
   Genes: 9762 or 5481 or 3317 or 1895 or 7058 or 954 or 5207 or 3590 or 5947

509. TO0012500
   D-Glucosaminylphosphatidylinositol [external] => D-Glucosaminylphosphatidylinositol [internal]
   Genes: 702

510. TI0012500
   D-Glucosaminylphosphatidylinositol [internal] => D-Glucosaminylphosphatidylinositol [external]
   Genes: 702

511. TI1001526
   d-alpha-amino-beta-phenylpropionic acid [internal] + H+ [internal] => d-alpha-amino-beta-phenylpropionic acid [external] + H+ [external]
   Genes: 9965 or 5304

512. TO1001526
   d-alpha-amino-beta-phenylpropionic acid [external] + H+ [external] => d-alpha-amino-beta-phenylpropionic acid [internal] + H+ [internal]
   Genes: 6124 or 9965 or 5304

513. TO1000179
   maltose [external] + H+ [external] => H+ [internal] + maltose [internal]
   Genes: 189 or 6943 or 8508

514. TI0000179
   maltose [internal] => maltose [external]
   Genes: 1114 or 11003

515. TO0000179
   maltose [external] => maltose [internal]
   Genes: 11003

516. TR2001465
   Leukotriene C4 [internal] + H+ [external] <=> Leukotriene C4 [external] + H+ [internal]
   Genes: 4232 or 988

517. TO3000925
   H2O [internal] + Adenosine 5'-triphosphate [internal] + Leukotriene C4 [external] => adenosine 5'-diphosphate [internal] + Leukotriene C4 [internal] + Phosphoric acid [internal]
   Genes: 7496 or 1873 or 6148 or 4565 or 4114 or 10376 or 8251

518. TI3000569
   H2O [internal] + Adenosine 5'-triphosphate [internal] + Leukotriene C4 [internal] => Leukotriene C4 [external] + adenosine 5'-diphosphate [internal] + Phosphoric acid [internal]
   Genes: 7496 or 1873 or 6148 or 4114 or 10376 or 8251

519. TI3000610
   H2O [internal] + 13(s)-hpot [internal] + Adenosine 5'-triphosphate [internal] => 13(s)-hpot [external] + adenosine 5'-diphosphate [internal] + Phosphoric acid [internal]
   Genes: 1873 or 6148 or 4114 or 10376

520. TO3000967
   H2O [internal] + 13(s)-hpot [external] + Adenosine 5'-triphosphate [internal] => 13(s)-hpot [internal] + adenosine 5'-diphosphate [internal] + Phosphoric acid [internal]
   Genes: 1873 or 6148 or 4565 or 4114 or 10376

521. TR2002907
   13(s)-hpot [internal] + H+ [external] <=> 13(s)-hpot [external] + H+ [internal]
   Genes: 4232 or 988

522. TI3001700
   H2O [internal] + Adenosine 5'-triphosphate [internal] + all-trans-retinyl ester [internal] => all-trans-retinyl ester [external] + adenosine 5'-diphosphate [internal] + Phosphoric acid [internal]
   Genes: 9762 or 5481 or 3317 or 1895 or 7058 or 954 or 5207 or 3590 or 5947

523. TO1000161
   L-Threonine [external] + H+ [external] => L-Threonine [internal] + H+ [internal]
   Genes: 6124 or 9965 or 5304

524. TI1000161
   L-Threonine [internal] + H+ [internal] => L-Threonine [external] + H+ [external]
   Genes: 9965 or 5304

525. TO1001257
   L-Galactose [external] + H+ [external] => L-Galactose [internal] + H+ [internal]
   Genes: 189 or 6943 or 8508

526. TI0001257
   L-Galactose [internal] => L-Galactose [external]
   Genes: 11003

527. TO0001257
   L-Galactose [external] => L-Galactose [internal]
   Genes: 11003

528. TO1012174
   S-Alkyl-L-cysteine [external] + H+ [external] => S-Alkyl-L-cysteine [internal] + H+ [internal]
   Genes: 6124 or 9965 or 5304

529. TI1012174
   S-Alkyl-L-cysteine [internal] + H+ [internal] => S-Alkyl-L-cysteine [external] + H+ [external]
   Genes: 9965 or 5304

530. TO0000506
   5-l-glutamyl-l-cysteine [external] => 5-l-glutamyl-l-cysteine [internal]
   Genes: 138

531. TI3000207
   H2O [internal] + 5-l-glutamyl-l-cysteine [internal] + Adenosine 5'-triphosphate [internal] => 5-l-glutamyl-l-cysteine [external] + adenosine 5'-diphosphate [internal] + Phosphoric acid [internal]
   Genes: 353 or 5807 or 1873 or 4114 or 9639 or 2934

532. TO3001770
   H2O [internal] + 5-l-glutamyl-l-cysteine [external] + Adenosine 5'-triphosphate [internal] => 5-l-glutamyl-l-cysteine [internal] + adenosine 5'-diphosphate [internal] + Phosphoric acid [internal]
   Genes: 353 or 5807 or 1873 or 6148 or 4114 or 9639 or 2934

533. TI0000506
   5-l-glutamyl-l-cysteine [internal] => 5-l-glutamyl-l-cysteine [external]
   Genes: 138

534. TI3000639
   H2O [internal] + Adenosine 5'-triphosphate [internal] + 9(S)-HPODE [internal] => adenosine 5'-diphosphate [internal] + 9(S)-HPODE [external] + Phosphoric acid [internal]
   Genes: 1873 or 6148 or 4114 or 10376

535. TO3000997
   H2O [internal] + Adenosine 5'-triphosphate [internal] + 9(S)-HPODE [external] => 9(S)-HPODE [internal] + adenosine 5'-diphosphate [internal] + Phosphoric acid [internal]
   Genes: 1873 or 6148 or 4565 or 4114 or 10376

536. TR2010524
   9(S)-HPODE [internal] + H+ [external] <=> H+ [internal] + 9(S)-HPODE [external]
   Genes: 4232 or 988

537. TO3001011
   H2O [internal] + butyric acid [external] + Adenosine 5'-triphosphate [internal] => butyric acid [internal] + adenosine 5'-diphosphate [internal] + Phosphoric acid [internal]
   Genes: 1873 or 6148 or 4565 or 4114 or 10376

538. TI3000652
   H2O [internal] + Adenosine 5'-triphosphate [internal] + butyric acid [internal] => butyric acid [external] + adenosine 5'-diphosphate [internal] + Phosphoric acid [internal]
   Genes: 1873 or 6148 or 4114 or 10376

539. TR2000211
   butyric acid [internal] + H+ [external] <=> butyric acid [external] + H+ [internal]
   Genes: 4232 or 988

540. TI3002816
   H2O [internal] + Adenosine 5'-triphosphate [internal] + 5-Hydroxyconiferaldehyde [internal] => 5-Hydroxyconiferaldehyde [external] + adenosine 5'-diphosphate [internal] + Phosphoric acid [internal]
   Genes: 9762 or 3317 or 1895 or 6466 or 954 or 308 or 3590

541. TI3000878
   H2O [internal] + Adenosine 5'-triphosphate [internal] + isoniazid [internal] => adenosine 5'-diphosphate [internal] + Phosphoric acid [internal] + isoniazid [external]
   Genes: 353 or 7496 or 1873 or 6148 or 4114 or 8251

542. TO3001538
   H2O [internal] + Adenosine 5'-triphosphate [internal] + isoniazid [external] => adenosine 5'-diphosphate [internal] + isoniazid [internal] + Phosphoric acid [internal]
   Genes: 7496 or 1873 or 6148 or 4114 or 8251

543. TI3000634
   H2O [internal] + (15Z)-12-Oxophyto-10,15-dienoate [internal] + Adenosine 5'-triphosphate [internal] => adenosine 5'-diphosphate [internal] + Phosphoric acid [internal] + (15Z)-12-Oxophyto-10,15-dienoate [external]
   Genes: 1873 or 6148 or 4114 or 10376

544. TR2000903
   (15Z)-12-Oxophyto-10,15-dienoate [internal] + H+ [external] <=> H+ [internal] + (15Z)-12-Oxophyto-10,15-dienoate [external]
   Genes: 4232 or 988

545. TO3000992
   H2O [internal] + Adenosine 5'-triphosphate [internal] + (15Z)-12-Oxophyto-10,15-dienoate [external] => (15Z)-12-Oxophyto-10,15-dienoate [internal] + adenosine 5'-diphosphate [internal] + Phosphoric acid [internal]
   Genes: 1873 or 6148 or 4565 or 4114 or 10376

546. TO1000186
   D-2-Aminoglutaric acid [external] + H+ [external] => D-2-Aminoglutaric acid [internal] + H+ [internal]
   Genes: 6124 or 1872 or 9965 or 5304

547. TI1000186
   D-2-Aminoglutaric acid [internal] + H+ [internal] => D-2-Aminoglutaric acid [external] + H+ [external]
   Genes: 9965 or 5304

548. TI1000424
   Cystathionine [internal] + H+ [internal] => Cystathionine [external] + H+ [external]
   Genes: 9965 or 5304

549. TO1000424
   Cystathionine [external] + H+ [external] => Cystathionine [internal] + H+ [internal]
   Genes: 6124 or 9965 or 5304

550. TR2000393
   Pteroylglutamic acid [internal] + H+ [external] <=> Pteroylglutamic acid [external] + H+ [internal]
   Genes: 5967

551. TO1000393
   Pteroylglutamic acid [external] + H+ [external] => Pteroylglutamic acid [internal] + H+ [internal]
   Genes: 4063

552. TI3000694
   H2O [internal] + Pteroylglutamic acid [internal] + Adenosine 5'-triphosphate [internal] => Pteroylglutamic acid [external] + adenosine 5'-diphosphate [internal] + Phosphoric acid [internal]
   Genes: 9762 or 3317 or 7496 or 1895 or 6466 or 954 or 308 or 8251 or 3590

553. TO3001162
   H2O [internal] + Adenosine 5'-triphosphate [internal] + Pteroylglutamic acid [external] => Pteroylglutamic acid [internal] + adenosine 5'-diphosphate [internal] + Phosphoric acid [internal]
   Genes: 9762 or 3317 or 1895 or 6466 or 954 or 308 or 3590

554. TI0000274
   2-Amino-5-ureidovaleric acid [internal] => 2-Amino-5-ureidovaleric acid [external]
   Genes: 3632

555. TO1000274
   2-Amino-5-ureidovaleric acid [external] + H+ [external] => H+ [internal] + 2-Amino-5-ureidovaleric acid [internal]
   Genes: 6124 or 9965 or 5304

556. TI1000274
   H+ [internal] + 2-Amino-5-ureidovaleric acid [internal] => 2-Amino-5-ureidovaleric acid [external] + H+ [external]
   Genes: 9965 or 5304

557. TI1001573
   (s)-2-aminobutanoate [internal] + H+ [internal] => (s)-2-aminobutanoate [external] + H+ [external]
   Genes: 9965 or 5304

558. TO1001573
   (s)-2-aminobutanoate [external] + H+ [external] => (s)-2-aminobutanoate [internal] + H+ [internal]
   Genes: 6124 or 9965 or 5304

559. TI3001759
   H2O [internal] + phytyl diphosphate [internal] + Adenosine 5'-triphosphate [internal] => phytyl diphosphate [external] + adenosine 5'-diphosphate [internal] + Phosphoric acid [internal]
   Genes: 9762 or 5481 or 3317 or 1895 or 7058 or 954 or 5207 or 3590 or 5947

560. TI3002606
   H2O [internal] + Adenosine 5'-triphosphate [internal] + (2s)-flavan-4-ol [internal] => (2s)-flavan-4-ol [external] + adenosine 5'-diphosphate [internal] + Phosphoric acid [internal]
   Genes: 9762 or 3317 or 1895 or 6466 or 954 or 308 or 3590

561. TI0000276
   D-Glucosamine [internal] => D-Glucosamine [external]
   Genes: 11003

562. TO0001247
   D-Glucosamine [external] => D-Glucosamine [internal]
   Genes: 11003 or 8927

563. TO0000276
   D-Glucosamine [external] => D-Glucosamine [internal]
   Genes: 11003

564. TO1000276
   D-Glucosamine [external] + H+ [external] => D-Glucosamine [internal] + H+ [internal]
   Genes: 189 or 6943 or 8508

565. TO0000157
   dihydroxyacetone [external] => dihydroxyacetone [internal]
   Genes: 11003

566. TI0000157
   dihydroxyacetone [internal] => dihydroxyacetone [external]
   Genes: 11003

567. TO1000157
   dihydroxyacetone [external] + H+ [external] => dihydroxyacetone [internal] + H+ [internal]
   Genes: 189 or 6943 or 8508

568. TI3001998
   H2O [internal] + Adenosine 5'-triphosphate [internal] + ABA [internal] => ABA [external] + adenosine 5'-diphosphate [internal] + Phosphoric acid [internal]
   Genes: 9762 or 5481 or 3317 or 1895 or 7058 or 954 or 5207 or 3590 or 5947

569. TO0000154
   d-xylose [external] => d-xylose [internal]
   Genes: 11003

570. TI0000154
   d-xylose [internal] => d-xylose [external]
   Genes: 11003

571. TO1000154
   d-xylose [external] + H+ [external] => d-xylose [internal] + H+ [internal]
   Genes: 189 or 6943 or 1504 or 8508

572. TI1000154
   d-xylose [internal] + H+ [internal] => d-xylose [external] + H+ [external]
   Genes: 189 or 6943 or 1504

573. TI3001752
   H2O [internal] + Adenosine 5'-triphosphate [internal] + Abietaldehyde [internal] => Abietaldehyde [external] + adenosine 5'-diphosphate [internal] + Phosphoric acid [internal]
   Genes: 9762 or 5481 or 3317 or 1895 or 7058 or 954 or 5207 or 3590 or 5947

574. TO1000132
   2-Aminosuccinamic acid [external] + H+ [external] => 2-Aminosuccinamic acid [internal] + H+ [internal]
   Genes: 6124 or 9965 or 5304

575. TI1000132
   2-Aminosuccinamic acid [internal] + H+ [internal] => 2-Aminosuccinamic acid [external] + H+ [external]
   Genes: 9965 or 5304

576. TO0001017
   L-Cysteinylglycine [external] => L-Cysteinylglycine [internal]
   Genes: 138

577. TI3000243
   H2O [internal] + L-Cysteinylglycine [internal] + Adenosine 5'-triphosphate [internal] => L-Cysteinylglycine [external] + adenosine 5'-diphosphate [internal] + Phosphoric acid [internal]
   Genes: 353 or 5807 or 1873 or 4114 or 9639 or 2934

578. TO3001805
   H2O [internal] + L-Cysteinylglycine [external] + Adenosine 5'-triphosphate [internal] => L-Cysteinylglycine [internal] + adenosine 5'-diphosphate [internal] + Phosphoric acid [internal]
   Genes: 353 or 5807 or 1873 or 6148 or 4114 or 9639 or 2934

579. TI0001017
   L-Cysteinylglycine [internal] => L-Cysteinylglycine [external]
   Genes: 138

580. TO1000138
   Carubinose [external] + H+ [external] => Carubinose [internal] + H+ [internal]
   Genes: 189 or 6943 or 8508

581. TI0000138
   Carubinose [internal] => Carubinose [external]
   Genes: 11003

582. TO0000138
   Carubinose [external] => Carubinose [internal]
   Genes: 11003

583. TO1000135
   homocysteine [external] + H+ [external] => homocysteine [internal] + H+ [internal]
   Genes: 6124 or 9965 or 5304

584. TI1000135
   homocysteine [internal] + H+ [internal] => homocysteine [external] + H+ [external]
   Genes: 9965 or 5304

585. TI1001101
   Aminoformic acid [internal] + H+ [internal] => Aminoformic acid [external] + H+ [external]
   Genes: 9965 or 5304

586. TO1001101
   Aminoformic acid [external] + H+ [external] => Aminoformic acid [internal] + H+ [internal]
   Genes: 6124 or 9965 or 5304

587. TI0000022
   acetyl coenzyme a [internal] => acetyl coenzyme a [external]
   Genes: 138

588. TO0000022
   acetyl coenzyme a [external] => acetyl coenzyme a [internal]
   Genes: 138

589. TI3001509
   H2O [internal] + Adenosine 5'-triphosphate [internal] + indoleacetic acid [internal] => adenosine 5'-diphosphate [internal] + Phosphoric acid [internal] + indoleacetic acid [external]
   Genes: 5807 or 1873 or 6148 or 4114

590. TO3001987
   H2O [internal] + Adenosine 5'-triphosphate [internal] + indoleacetic acid [external] => adenosine 5'-diphosphate [internal] + indoleacetic acid [internal] + Phosphoric acid [internal]
   Genes: 5807 or 1873 or 4114

591. TO3000545
   H2O [internal] + ergosta-5,7,24(28)-trien-3beta-ol [external] + Adenosine 5'-triphosphate [internal] => adenosine 5'-diphosphate [internal] + Phosphoric acid [internal] + ergosta-5,7,24(28)-trien-3beta-ol [internal]
   Genes: 331 or 1873 or 7058 or 6148 or 4114 or 5207

592. TI3001213
   H2O [internal] + Adenosine 5'-triphosphate [internal] + ergosta-5,7,24(28)-trien-3beta-ol [internal] => ergosta-5,7,24(28)-trien-3beta-ol [external] + adenosine 5'-diphosphate [internal] + Phosphoric acid [internal]
   Genes: 3317 or 1873 or 7058 or 6148 or 4114 or 954 or 5207

593. TI3001741
   H2O [internal] + Adenosine 5'-triphosphate [internal] + Retinol palmitate [internal] => adenosine 5'-diphosphate [internal] + Phosphoric acid [internal] + Retinol palmitate [external]
   Genes: 9762 or 5481 or 3317 or 1895 or 7058 or 954 or 5207 or 3590 or 5947

594. TI3002831
   H2O [internal] + sinapoyl-coa [internal] + Adenosine 5'-triphosphate [internal] => adenosine 5'-diphosphate [internal] + sinapoyl-coa [external] + Phosphoric acid [internal]
   Genes: 9762 or 3317 or 1895 or 6466 or 954 or 308 or 3590

595. TI3001985
   H2O [internal] + Adenosine 5'-triphosphate [internal] + (2e,6e)-farnesyl diphosphate [internal] => (2e,6e)-farnesyl diphosphate [external] + adenosine 5'-diphosphate [internal] + Phosphoric acid [internal]
   Genes: 9762 or 5481 or 3317 or 1895 or 7058 or 954 or 5207 or 3590 or 5947

596. TO1000121
   1l-myo-inositol [external] + H+ [external] => 1l-myo-inositol [internal] + H+ [internal]
   Genes: 189 or 5794 or 1504

597. TI1000121
   1l-myo-inositol [internal] + H+ [internal] => 1l-myo-inositol [external] + H+ [external]
   Genes: 1504

598. TO0000121
   1l-myo-inositol [external] => 1l-myo-inositol [internal]
   Genes: 11003

599. TO1000129
   2-Pyrrolidinecarboxylic acid [external] + H+ [external] => 2-Pyrrolidinecarboxylic acid [internal] + H+ [internal]
   Genes: 6124 or 9965 or 4455 or 5304

600. TI1000129
   2-Pyrrolidinecarboxylic acid [internal] + H+ [internal] => 2-Pyrrolidinecarboxylic acid [external] + H+ [external]
   Genes: 9965 or 4455 or 5304

601. TI0000258
   d-ribulose [internal] => d-ribulose [external]
   Genes: 11003

602. TO1000258
   d-ribulose [external] + H+ [external] => H+ [internal] + d-ribulose [internal]
   Genes: 189 or 6943 or 8508

603. TO0000258
   d-ribulose [external] => d-ribulose [internal]
   Genes: 11003

604. TI0000259
   d-threo-pentulose [internal] => d-threo-pentulose [external]
   Genes: 11003

605. TO1000259
   d-threo-pentulose [external] + H+ [external] => d-threo-pentulose [internal] + H+ [internal]
   Genes: 189 or 6943 or 8508

606. TO0000259
   d-threo-pentulose [external] => d-threo-pentulose [internal]
   Genes: 11003

607. TI3001535
   H2O [internal] + adenosine 3',5'-phosphate [internal] + Adenosine 5'-triphosphate [internal] => adenosine 3',5'-phosphate [external] + adenosine 5'-diphosphate [internal] + Phosphoric acid [internal]
   Genes: 7496 or 1873 or 8251

608. TI3001536
   H2O [internal] + 6-Mercaptopurine [internal] + Adenosine 5'-triphosphate [internal] => 6-Mercaptopurine [external] + adenosine 5'-diphosphate [internal] + Phosphoric acid [internal]
   Genes: 7496 or 8251

609. TI3001537
   H2O [internal] + 3',5'-Cyclic GMP [internal] + Adenosine 5'-triphosphate [internal] => 3',5'-Cyclic GMP [external] + adenosine 5'-diphosphate [internal] + Phosphoric acid [internal]
   Genes: 7496 or 8251

610. TI3002869
   H2O [internal] + Adenosine 5'-triphosphate [internal] + sinapyl alcohol [internal] => sinapyl alcohol [external] + adenosine 5'-diphosphate [internal] + Phosphoric acid [internal]
   Genes: 9762 or 3317 or 1895 or 6466 or 954 or 308 or 3590

611. TI3000689
   H2O [internal] + Testosterone [internal] + Adenosine 5'-triphosphate [internal] => Testosterone [external] + adenosine 5'-diphosphate [internal] + Phosphoric acid [internal]
   Genes: 9762 or 3317 or 1895 or 7058 or 6466 or 954 or 308 or 5207 or 3590

612. TO3000638
   H2O [internal] + Testosterone [external] + Adenosine 5'-triphosphate [internal] => Testosterone [internal] + adenosine 5'-diphosphate [internal] + Phosphoric acid [internal]
   Genes: 9762 or 3317 or 1895 or 6466 or 954 or 308 or 3590

613. TI3000688
   H2O [internal] + Adenosine 5'-triphosphate [internal] + cyclic pyranopterin monophosphate [internal] => adenosine 5'-diphosphate [internal] + Phosphoric acid [internal] + cyclic pyranopterin monophosphate [external]
   Genes: 7773

614. TI3000690
   H2O [internal] + progesterone [internal] + Adenosine 5'-triphosphate [internal] => progesterone [external] + adenosine 5'-diphosphate [internal] + Phosphoric acid [internal]
   Genes: 9762 or 3317 or 1895 or 7058 or 6466 or 954 or 308 or 5207 or 3590

615. TO3000696
   H2O [internal] + progesterone [external] + Adenosine 5'-triphosphate [internal] => progesterone [internal] + adenosine 5'-diphosphate [internal] + Phosphoric acid [internal]
   Genes: 9762 or 3317 or 1895 or 6466 or 954 or 308 or 3590

616. TO3000528
   H2O [internal] + 3alpha-hydroxyetiocholan-17-one [external] + Adenosine 5'-triphosphate [internal] => 3alpha-hydroxyetiocholan-17-one [internal] + adenosine 5'-diphosphate [internal] + Phosphoric acid [internal]
   Genes: 331 or 1873 or 7058 or 6148 or 4114 or 5207

617. TI3001196
   H2O [internal] + 3alpha-hydroxyetiocholan-17-one [internal] + Adenosine 5'-triphosphate [internal] => 3alpha-hydroxyetiocholan-17-one [external] + adenosine 5'-diphosphate [internal] + Phosphoric acid [internal]
   Genes: 3317 or 1873 or 7058 or 6148 or 4114 or 954 or 5207

618. TI3001541
   H2O [internal] + Adenosine 5'-triphosphate [internal] + pge2 [internal] => adenosine 5'-diphosphate [internal] + Phosphoric acid [internal] + pge2 [external]
   Genes: 7496 or 8251

619. TO3001996
   H2O [internal] + Adenosine 5'-triphosphate [internal] + pge2 [external] => adenosine 5'-diphosphate [internal] + pge2 [internal] + Phosphoric acid [internal]
   Genes: 7496 or 8251

620. TO3000526
   H2O [internal] + Lanosterol [external] + Adenosine 5'-triphosphate [internal] => Lanosterol [internal] + adenosine 5'-diphosphate [internal] + Phosphoric acid [internal]
   Genes: 331 or 1873 or 7058 or 6148 or 4114 or 5207

621. TI3001194
   H2O [internal] + Lanosterol [internal] + Adenosine 5'-triphosphate [internal] => Lanosterol [external] + adenosine 5'-diphosphate [internal] + Phosphoric acid [internal]
   Genes: 3317 or 1873 or 7058 or 6148 or 4114 or 954 or 5207

622. TO1001242
   2-deoxy-d-ribose [external] + H+ [external] => H+ [internal] + 2-deoxy-d-ribose [internal]
   Genes: 189 or 6943 or 8508

623. TI0001242
   2-deoxy-d-ribose [internal] => 2-deoxy-d-ribose [external]
   Genes: 11003

624. TO0001242
   2-deoxy-d-ribose [external] => 2-deoxy-d-ribose [internal]
   Genes: 11003

625. TO0003651
   S1P [external] => S1P [internal]
   Genes: 2476 or 7074

626. TI0003651
   S1P [internal] => S1P [external]
   Genes: 2476 or 7074

627. TI3000692
   H2O [internal] + Adenosine 5'-triphosphate [internal] + Pheophorbide a [internal] => Pheophorbide a [external] + adenosine 5'-diphosphate [internal] + Phosphoric acid [internal]
   Genes: 9762 or 3317 or 1895 or 6466 or 954 or 308 or 3590

628. TO3001160
   H2O [internal] + Adenosine 5'-triphosphate [internal] + Pheophorbide a [external] => adenosine 5'-diphosphate [internal] + Phosphoric acid [internal] + Pheophorbide a [internal]
   Genes: 9762 or 3317 or 1895 or 6466 or 954 or 308 or 3590

629. TO1000156
   2-Amino-3-methylbutyric acid [external] + H+ [external] => 2-Amino-3-methylbutyric acid [internal] + H+ [internal]
   Genes: 6124 or 9965 or 5304

630. TI1000156
   2-Amino-3-methylbutyric acid [internal] + H+ [internal] => 2-Amino-3-methylbutyric acid [external] + H+ [external]
   Genes: 9965 or 5304

631. TI3002613
   H2O [internal] + Adenosine 5'-triphosphate [internal] + 4-hydroxycinnamoyl-coa [internal] => adenosine 5'-diphosphate [internal] + 4-hydroxycinnamoyl-coa [external] + Phosphoric acid [internal]
   Genes: 9762 or 3317 or 1895 or 6466 or 954 or 308 or 3590

632. TI3002855
   H2O [internal] + trans-2,3-Dihydroxycinnamate [internal] + Adenosine 5'-triphosphate [internal] => trans-2,3-Dihydroxycinnamate [external] + adenosine 5'-diphosphate [internal] + Phosphoric acid [internal]
   Genes: 9762 or 3317 or 1895 or 6466 or 954 or 308 or 3590

633. TO3000520
   H2O [internal] + Adenosine 5'-triphosphate [internal] + zymostenol [external] => zymostenol [internal] + adenosine 5'-diphosphate [internal] + Phosphoric acid [internal]
   Genes: 331 or 1873 or 7058 or 6148 or 4114 or 5207

634. TI3001188
   H2O [internal] + Adenosine 5'-triphosphate [internal] + zymostenol [internal] => adenosine 5'-diphosphate [internal] + zymostenol [external] + Phosphoric acid [internal]
   Genes: 3317 or 1873 or 7058 or 6148 or 4114 or 954 or 5207

635. TI1014859
   pyrrolysine [internal] + H+ [internal] => pyrrolysine [external] + H+ [external]
   Genes: 9965 or 5304

636. TO1014859
   pyrrolysine [external] + H+ [external] => pyrrolysine [internal] + H+ [internal]
   Genes: 6124 or 9965 or 5304

637. TI3002615
   H2O [internal] + Adenosine 5'-triphosphate [internal] + 3-(2,3-dihydroxyphenyl)propanoate [internal] => 3-(2,3-dihydroxyphenyl)propanoate [external] + adenosine 5'-diphosphate [internal] + Phosphoric acid [internal]
   Genes: 9762 or 3317 or 1895 or 6466 or 954 or 308 or 3590

Subsystem: Transport